One subsystem of 1768.39 (emmamglass/ProbioticsAndWomensHealth), a genome-scale metabolic model of Mycobacterium kansasii: 48 reactions and 66 genes.
The model file names no subsystems; reactions are grouped by the subsystem or pathway that their identifiers have in BiGG, VMH, KEGG or MetaCyc, so a group may be only a fragment of its pathway.
Gene identifiers with a prefix, such as mshg:MSG_04342, appear to be sequence matches in KEGG and can belong to other species.

- L-Glutamate1-semialdehyde <=> 5-Aminolevulinate in the cytosol. (S)-4-Amino-5-oxopentanoate 4,5-aminomutase (EC 5.4.3.8), encoded by mshg:MSG_04342 or kal:KALB_8419 or nfa:NFA_14400 or mkn:MKAN_18655 or oac:Oscil6304_3226.
- 2 5-Aminolevulinate => 2 H2O + H+ + Porphobilinogen in the cytosol. 5-Aminolevulinate hydro-lyase(adding 5-aminolevulinate and (EC 4.2.1.24), encoded by mkn:MKAN_18500.
- 4 Porphobilinogen + H2O => Hydroxymethylbilane + 4 NH3 in the cytosol. (4-[2-carboxyethyl]-3-[carboxymethyl]pyrrol-2-yl)methyltransferase (hydrolysing) (EC 2.5.1.61, 4.3.1.8), encoded by mkn:MKAN_18490.
- Hydroxymethylbilane <=> H2O + UroporphyrinogenIII in the cytosol. Hydroxymethylbilane hydro-lyase(cyclizing) (EC 4.2.1.75), encoded by mkn:MKAN_18495 or ial:IALB_0540 or mkn:MKAN_16850.
- UroporphyrinogenIII + 4 H+ => CoproporphyrinogenIII + 4 CO2 in the cytosol. Uroporphyrinogen Iii Decarboxylase (EC 4.1.1.37), encoded by mkn:MKAN_25520.
- 2 S-Adenosyl-L-methionine + CoproporphyrinogenIII <=> 2 CO2 + 2 L-Methionine + ProtoporphyrinogenIX + 2 5'-Deoxyadenosine in the cytosol. Coproporphyrinogen-Iii:S-Adenosyl-L-Methionine Oxidoreductase(Decarboxylating) (EC 1.3.98.3, 1.3.99.22), encoded by tro:trd_1436.
- ProtoporphyrinogenIX + 3 mql7 <=> Protoporphyrin + 3 Menaquinol in the cytosol. protoporphyrinogen IX:menaquinone oxidoreductase (EC 1.3.5.3), encoded by cez:CBP52_08235.
- Mg + H2O + ATP + Protoporphyrin <=> Mg-protoporphyrin IX + ADP + Phosphate + 3 H+ in the cytosol. Magnesium-protoporphyrin IX chelatase (EC 6.6.1.1), encoded by tpz:Tph_c17350 or cya:CYA_0365 or mkn:MKAN_08945 or mka:MK0192 or mtuh:I917_06755 or mkn:MKAN_24745.
- 3 O2 + 2 ProtoporphyrinogenIX <=> 6 H2O + 2 Protoporphyrin in the cytosol. Protoporphyrinogen Oxidase (Ppox) (EC 1.3.3.4), encoded by miz:BAB75_16050 or mkn:MKAN_25525.
- Protoporphyrin + Fe2+ <=> Heme + 2 H+ in the cytosol. FCLT (EC 4.99.1.1), encoded by mkn:MKAN_27245 or pra:PALO_09020.
- Heme + H2O + Farnesyldiphosphate <=> hemeO + PPi + H+ in the cytosol. Heme O Biosynthesis (EC 2.5.1.-), encoded by mkn:MKAN_27025.
- 2 S-Adenosyl-L-methionine + UroporphyrinogenIII <=> Precorrin 2 + 2 S-Adenosyl-homocysteine + H+ in the cytosol. Uroporphyrinogen Methyltransferase (EC 2.1.1.107), encoded by mkn:MKAN_18495 or mkn:MKAN_24760 or xce:Xcel_1626.
- Precorrin 5 + H2O + S-Adenosyl-L-methionine <=> Precorrin 6A + S-Adenosyl-homocysteine + Acetate + 2 H+ in the cytosol. Precorrin 5 <=> Precorrin 6X (EC 2.1.1.152), encoded by mkn:MKAN_09045 or mbry:B1812_16085.
- Precorrin 4 + S-Adenosyl-L-methionine <=> Precorrin 5 + S-Adenosyl-homocysteine + H+ in the cytosol. S-adenosyl-L-methionine:precorrin-4 C11 methyltransferase (EC 2.1.1.133), encoded by mkn:MKAN_01860.
- Cobalt-precorrin 4 + S-Adenosyl-L-methionine <=> Cobalt-precorrin 5 + S-Adenosyl-homocysteine in the cytosol. Precorrin-4 C11-Methyltransferase (EC 2.1.1.133), encoded by mkn:MKAN_01860.
- Precorrin 6B + 2 S-Adenosyl-L-methionine <=> Precorrin 8 + CO2 + 2 S-Adenosyl-homocysteine + 2 H+ in the cytosol. S-Adenosyl-L-Methionine:1-Precorrin-6Y C5,15-Methyltransferase (C-12-Decarboxylating) (EC 2.1.1.132), encoded by mkn:MKAN_01865 or afo:Afer_0808.
- Cobalt-precorrin 5B + S-Adenosyl-L-methionine <=> S-Adenosyl-homocysteine + H+ + Cobalt-precorrin 6 in the cytosol. S-Adenosyl-L-Methionine:Cobalt-Precorrin-5B (C1)-Methyltransferase (EC 2.1.1.195), encoded by pth:PTH_0951.
- Precorrin 3B + S-Adenosyl-L-methionine <=> Precorrin 4 + S-Adenosyl-homocysteine + 2 H+ in the cytosol. S-Adenosyl-L-methionine:precorrin-3B C17-methyltransferase (EC 2.1.1.131), encoded by mkn:MKAN_01830.
- Cobalt-precorrin 3 + S-Adenosyl-L-methionine <=> Cobalt-precorrin 4 + S-Adenosyl-homocysteine + H+ in the cytosol. precorrin-3B C17-methyltransferase (EC 2.1.1.131), encoded by mkn:MKAN_01830.
- S-Adenosyl-L-methionine + Precorrin 2 <=> Precorrin 3A + S-Adenosyl-homocysteine + H+ in the cytosol. S-Adenosyl-L-methionine:precorrin-4 C20-methyltransferase (EC 2.1.1.130), encoded by mkn:MKAN_01830.
- S-Adenosyl-L-methionine + Cobalt-precorrin 2 <=> Cobalt-factor III + S-Adenosyl-homocysteine + H+ in the cytosol. S-adenosyl-L-methionine:cobalt-factor-II C20-methyltransferase (EC 2.1.1.151), encoded by mkn:MKAN_01830.
- NADH + O2 + 2 H+ + Precorrin 3A <=> H2O + NAD + Precorrin 3B in the cytosol. precorrin-3A,NADH:oxygen oxidoreductase (20-hydroxylating) (EC 1.14.13.83), encoded by mkn:MKAN_01820.
- Cobalt-precorrin 6 + NADPH + 2 H+ <=> Cobalt-precorrin 6B + NADP in the cytosol. precorrin-6A reductase (EC 1.3.1.54), encoded by mkn:MKAN_01855.
- 3 H+ + Precorrin 8 <=> Hydrogenobyrinate in the cytosol. Precorrin 8X 11,12-methylmutase (EC 5.4.1.2, 5.4.99.61), encoded by mkn:MKAN_01825.
- Hydrogenobyrinate + 2 H2O + 2 ATP + 2 L-Glutamine <=> Hydrogenobyrinate diamide + 2 ADP + 2 Phosphate + 2 L-Glutamate + 2 H+ in the cytosol. rxn06887 (EC 6.3.5.9), encoded by mkn:MKAN_24755.
- Cobyrinate + 2 H2O + 2 ATP + 2 L-Glutamine <=> Cob(II)yrinate diamide + 2 ADP + 2 Phosphate + 2 L-Glutamate + 2 H+ in the cytosol. Cobyrinate:L-Glutamine Amido-Ligase (Adp-Forming) (EC 6.3.5.11), encoded by mkn:MKAN_24755.
- 4 H2O + 4 ATP + 4 L-Glutamine + Adenosyl cobyrinate diamide <=> Adenosylcobyric acid + 4 ADP + 4 Phosphate + 4 L-Glutamate + 4 H+ in the cytosol. adenosylcobyric acid synthase (glutamine-hydrolysing) (EC 6.3.5.10), encoded by aey:CDG81_07335 or mkn:MKAN_24560.
- (R)-1-Aminopropan-2-yl phosphate + ATP + Adenosylcobyric acid <=> ADP + Phosphate + H+ + Adenosyl cobinamide phosphate in the cytosol. Adenosylcobinamide-Phosphate Synthase (EC 6.3.1.10), encoded by mkn:MKAN_03275.
- Adenosyl cobinamide + GTP <=> Adenosyl cobinamide phosphate + GDP + H+ in the cytosol. rxn04413 (EC 2.7.1.156), encoded by mkn:MKAN_20435 or fal:FRAAL5138 or mkn:MKAN_02945.
- GTP + Adenosyl cobinamide phosphate <=> Adenosylcobinamide-GDP + PPi in the cytosol. Adenosyl cobinamide phosphate guanyltransferase (EC 2.7.7.62), encoded by mkn:MKAN_20435 or fal:FRAAL5138 or mkn:MKAN_02945.
- alpha-Ribazole + Adenosylcobinamide-GDP <=> H+ + GMP + Calomide in the cytosol. Cobs (EC 2.7.8.26), encoded by mkn:MKAN_02955.
- Cbl + ATP <=> Calomide + Triphosphate in the cytosol. Atp:Cob(I)Alamin Co-Beta-Adenosyltransferase (EC 2.5.1.17), encoded by mkn:MKAN_24750 or mkn:MKAN_06320.
- Cobinamide + ATP <=> Triphosphate + Adenosyl cobinamide in the cytosol. ATP:cobinamide Cobeta-adenosyltransferase (EC 2.5.1.17), encoded by mkn:MKAN_24750 or mkn:MKAN_06320.
- Cob(I)yrinate diamide + ATP <=> Adenosyl cobyrinate diamide + Triphosphate in the cytosol. ATP:cob(I)yrinic acid-a,c-diamide Cobeta-adenosyltransferase (EC 2.5.1.17), encoded by mkn:MKAN_24750 or mkn:MKAN_06320.
- Adenosyl cobinamide + ATP <=> Adenosyl cobinamide phosphate + ADP + H+ in the cytosol. Adenosyl cobinamide kinase (EC 2.7.1.156), encoded by mkn:MKAN_20435 or fal:FRAAL5138 or mkn:MKAN_02945.
- 1-Aminopropan-2-ol + ATP + Adenosylcobyric acid <=> ADP + Phosphate + H+ + Adenosyl cobinamide in the cytosol. adenosylcobyric acid:(R)-1-aminopropan-2-ol ligase (ADP-forming) (EC 6.3.1.10), encoded by mkn:MKAN_03275.
- H2O + ATP + Co2+ + Hydrogenobyrinate diamide <=> ADP + Phosphate + 5 H+ + Cob(II)yrinate diamide in the cytosol. Hydrogenobyrinic-Acid-A,C-Diamide:Cobalt Cobalt-Ligase (Adp-Forming) (EC 6.6.1.2), encoded by mkn:MKAN_01805.
- Precorrin 6B + NADP <=> Precorrin 6A + NADPH + H+ in the cytosol. precorrin-6Y:NADP+ oxidoreductase (EC 1.3.1.54), encoded by mkn:MKAN_01855.
- NAD + Precorrin 2 <=> NADH + 2 H+ + Sirohydrochlorin in the cytosol. S-Adenosyl-L-methionine:uroporphyrin-III C-methyltransferase (EC 1.3.1.76), encoded by mkn:MKAN_24760 or xce:Xcel_1626.
- Co2+ + Sirohydrochlorin <=> Cobalt-precorrin 2 + 2 H+ in the cytosol. Anaerobic Cobalt Chelatase (EC 4.99.1.3), encoded by kal:KALB_1452 or strf:ASR50_09020 or afo:Afer_0799 or erz:ER308_09765.
- Sirohydrochlorin + Fe2+ <=> Siroheme + 2 H+ in the cytosol. Sirohydrochlorin Ferrochelatase (EC 4.99.1.4), encoded by mkn:MKAN_24760 or xce:Xcel_1626.
- Divinylprotochlorophyllide + NADPH + H+ <=> Divinyl chlorophyllide a + NADP in the cytosol. RXN-5285 (EC 1.3.1.33), encoded by cgc:Cyagr_2400 or sync:CB0101_07640 or pmj:P9211_14681.
- Chlorophyllide + NADP <=> Protochlorophyllide + NADPH + H+ in the cytosol. Chlorophyllide-a:NADP+ 7,8-oxidoreductase (EC 1.3.1.33), encoded by cgc:Cyagr_2400 or sync:CB0101_07640 or pmj:P9211_14681.
- UroporphyrinogenI + 4 H+ => CoproporphyrinogenI + 4 CO2 in the cytosol. RXN-10642 (EC 4.1.1.37), encoded by mkn:MKAN_25520.
- 4 Fe2+ + O2 + 4 H+ <=> 4 fe3 + 2 H2O in the cytosol. Ferroxidase, Iron Ii:Oxygen Oxidoreductase (EC 1.16.3.1), encoded by mkn:MKAN_11600 or mkn:MKAN_14345 or mkn:MKAN_00675 or mkn:MKAN_10185.
- Dimethylbenzimidazole + Nicotinate ribonucleotide <=> alpha-Ribazole 5'-phosphate + H+ + Niacin in the cytosol. CobT (EC 2.4.2.21), encoded by mkn:MKAN_02950 or bpsa:BBU_1201 or psea:WY02_01525 or bpl:BURPS1106A_1037.
- H2O + alpha-Ribazole 5'-phosphate => alpha-Ribazole + Phosphate in the cytosol. alpha-ribazole 5-phosphate phosphatase (EC 3.1.3.73), encoded by mir:OCQ_47910 or rpx:Rpdx1_1145 or mkn:MKAN_03240 or mid:MIP_07095.
- Cobalt-precorrin 8 <=> H+ + Cobyrinate in the cytosol. precorrin-8X methylmutase (EC 5.4.1.2, 5.4.99.60), encoded by mkn:MKAN_01825.

Subsystem: Porphyrin and chlorophyll metabolism